De Novo Triacylglycerol Biosynthesis TG(10:0/i-22:0/i-19:0) (SMP0032376, PW033275)

Organism: Homo sapiens
Category: Metabolite Pathway / Metabolic

Reactions:
1. NADH + Dihydroxyacetone phosphate + Hydrogen Ion => NAD + Glycerol 3-phosphate; catalyst: Glycerol-3-phosphate dehydrogenase [NAD(+)], cytoplasmic (GPD1)
2. Decanoyl-CoA + Glycerol 3-phosphate => Coenzyme A + LPA(10:0/0:0); catalyst: Glycerol-3-phosphate acyltransferase 1, mitochondrial (GPAM)
3. LPA(10:0/0:0) + Isodocosanoyl-CoA => Coenzyme A + PA(10:0/i-22:0); catalyst: 1-acyl-sn-glycerol-3-phosphate acyltransferase alpha (AGPAT1)
4. Water + PA(10:0/i-22:0) => DG(10:0/i-22:0/0:0) + Phosphate; catalyst: Phosphatidate phosphatase LPIN1 (LPIN1)
5. Isononadecanoyl-CoA + DG(10:0/i-22:0/0:0) => Coenzyme A + TG(10:0/i-22:0/i-19:0); catalyst: Diacylglycerol O-acyltransferase 1 (DGAT1)

Linked pathways:
Glycolysis via Dihydroxyacetone phosphate

Proteins:
Glycerol-3-phosphate acyltransferase 1, mitochondrial (GPAM, Q9HCL2); Glycerol-3-phosphate dehydrogenase [NAD(+)], cytoplasmic (GPD1, P21695); 1-acyl-sn-glycerol-3-phosphate acyltransferase alpha (AGPAT1, Q99943); Diacylglycerol O-acyltransferase 1 (DGAT1, O75907); Phosphatidate phosphatase LPIN1 (LPIN1, Q14693)

Metabolites:
Coenzyme A; DG(10:0/i-22:0/0:0); Decanoyl-CoA; Dihydroxyacetone phosphate; Glycerol 3-phosphate; Hydrogen Ion; Isodocosanoyl-CoA; Isononadecanoyl-CoA; LPA(10:0/0:0); NAD; NADH; PA(10:0/i-22:0); Phosphate; TG(10:0/i-22:0/i-19:0); Water

Summary:
A triglyceride (TG, triacylglycerol, TAG, or triacylglyceride) is an ester derived from glycerol and three fatty acids. Triglycerides are the main constituents of body fat in humans and other animals, as well as vegetable fat. They are also present in the blood to enable the bidirectional transference of adipose fat and blood glucose from the liver, and are a major component of human skin oils. (Wikipedia) De novo biosynthesis of triglycerides is also known as the phosphatidic acid pathway, and it is mainly associated with the liver and adipose tissue. All membrane-localized enzymes are coloured dark green in the image. First, dihydroxyacetone phosphate (or glycerone phosphate) from glycolysis is used by the cytosolic enzyme glycerol-3-phosphate dehydrogenase [NAD(+)] to synthesize sn-glycerol 3-phosphate. Second, the mitochondrial outer membrane enzyme glycerol-3-phosphate acyltransferase esterifies an acyl-group to the sn-1 position of sn-glycerol 3-phosphate to form 1-acyl-sn-glycerol 3-phosphate (lysophosphatidic acid or LPA). The next three steps are localized to the endoplasmic reticulum membrane. The enzyme 1-acyl-sn-glycerol-3-phosphate acyltransferase converts LPA into phosphatidic acid (1,2-diacyl-sn-glycerol 3-phosphate) by esterifying an acyl-group to the sn-2 position of the glycerol backbone. Next, magnesium-dependent phosphatidate phosphatase catalyzes the conversion of phosphatidic acid into diacylglycerol. Last, the enzyme diacylglycerol O-acyltransferase synthesizes triacylglycerol from diacylglycerol and a fatty acyl-CoA.

References:
PMID 18238778, PMID 21873652, PMID 16214399, PMID 8944226, PMID 24549054, PMID 7772607, PMID 14702039, PMID 17974005